Purine metabolism in Acinetobacter baumannii strain 470.2917
Subsystem of iCN718 strain model 470.2917, a genome-scale metabolic model of Acinetobacter baumannii strain 470.2917. It holds 41 reactions and 27 genes.

1. 5'-nucleotidase (AMP), EC 3.1.3.5
   AMP C10H12N5O7P + H2O -> Adenosine + Phosphate  (cytosol)
   Genes: ABAYE1047 or ABAYE1886

2. Adenosine deaminase, EC 3.5.4.4
   Adenosine + H2O + H+ -> Inosine + Ammonium  (cytosol)
   Genes: ABAYE2601 or ABAYE3101

3. 5'-nucleotidase (dAMP), EC 3.1.3.5, 3.1.3.89
   DAMP C10H12N5O6P + H2O <-> Deoxyadenosine + Phosphate  (cytosol)
   Genes: ABAYE1047 or ABAYE1886

4. Deoxyadenosine deaminase, EC 3.5.4.4
   Deoxyadenosine + H2O + H+ <-> Deoxyinosine + Ammonium  (cytosol)
   Genes: ABAYE2601 or ABAYE3101

5. Nucleoside diphosphate kinase  ATPIDP, EC 2.7.4.6
   ATP C10H12N5O13P3 + IDP C10H11N4O11P2 <-> ADP C10H12N5O10P2 + ITP C10H11N4O14P3  (cytosol)
   Genes: ABAYE3267

6. Nucleoside triphosphate pyrophosphorylase (itp), EC 3.6.1.-, 3.6.1.8, 3.6.1.9
   H2O + ITP C10H11N4O14P3 -> H+ + IMP + Diphosphate  (cytosol)
   Genes: ABAYE3179

7. 5'-nucleotidase (IMP), EC 3.1.3.5, 3.1.3.99
   H2O + IMP -> Inosine + Phosphate  (cytosol)
   Genes: ABAYE1047 or ABAYE1886

8. Nucleoside-diphosphate kinase (ATP dIDP), EC 2.7.4.6
   ATP C10H12N5O13P3 + DIDP; 2'-deoxyinosine-5'-diphosphate(3-) <-> ADP C10H12N5O10P2 + DITP(4-)  (cytosol)
   Genes: ABAYE3267

9. Nucleoside triphosphate pyrophosphorylase (ditp), EC 3.6.1.-, 3.6.1.66
   DITP(4-) + H2O -> DIMP C10H12N4O7P + H+ + Diphosphate  (cytosol)
   Genes: ABAYE3179

10. GTP diphosphokinase, EC 2.7.6.5
   ATP C10H12N5O13P3 + GTP C10H12N5O14P3 -> AMP C10H12N5O7P + Guanosine 3'-diphosphate 5'-triphosphate + H+  (cytosol)
   Genes: ABAYE3181

11. Guanosine-3',5'-bis(diphosphate) 3'-diphosphatase, EC 3.1.7.2
   H2O + Guanosine 3',5'-bis(diphosphate) <-> GDP C10H12N5O11P2 + Diphosphate  (cytosol)
   Genes: ABAYE0310

12. Adenylate kinase, EC 2.7.4.3
   AMP C10H12N5O7P + ATP C10H12N5O13P3 <-> 2 ADP C10H12N5O10P2  (cytosol)
   Genes: ABAYE2767

13. Ribonucleoside-diphosphate reductase (ADP), EC 1.17.4.1
   ADP C10H12N5O10P2 + Reduced thioredoxin -> DADP C10H12N5O9P2 + H2O + Oxidized thioredoxin  (cytosol)
   Genes: ABAYE3065 and ABAYE3067

14. Nucleoside-diphosphate kinase (ATP:dADP), EC 2.7.4.6
   ATP C10H12N5O13P3 + DADP C10H12N5O9P2 <-> ADP C10H12N5O10P2 + DATP C10H12N5O12P3  (cytosol)
   Genes: ABAYE3267

15. Guanylate kinase  GMPdATP, EC 2.7.4.8
   DATP C10H12N5O12P3 + GMP C10H12N5O8P <-> DADP C10H12N5O9P2 + GDP C10H12N5O11P2  (cytosol)
   Genes: ABAYE0312

16. Deoxyadenylate kinase, EC 2.7.4.11, 2.7.4.13, 2.7.4.3
   ATP C10H12N5O13P3 + DAMP C10H12N5O6P <-> ADP C10H12N5O10P2 + DADP C10H12N5O9P2  (cytosol)
   Genes: ABAYE2767

17. Nucleoside-diphosphate kinase (ATP:GDP), EC 2.7.4.6
   ATP C10H12N5O13P3 + GDP C10H12N5O11P2 <-> ADP C10H12N5O10P2 + GTP C10H12N5O14P3  (cytosol)
   Genes: ABAYE3267

18. Ribonucleoside-diphosphate reductase (GDP), EC 1.17.4.1
   GDP C10H12N5O11P2 + Reduced thioredoxin -> DGDP C10H12N5O10P2 + H2O + Oxidized thioredoxin  (cytosol)
   Genes: ABAYE3065 and ABAYE3067

19. Deoxyguanylate kinase (dGMP:ATP), EC 2.7.4.12, 2.7.4.13, 2.7.4.8
   ATP C10H12N5O13P3 + DGMP C10H12N5O7P <-> ADP C10H12N5O10P2 + DGDP C10H12N5O10P2  (cytosol)
   Genes: ABAYE0312

20. Nucleoside-diphosphate kinase (ATP:dGDP), EC 2.7.4.6
   ATP C10H12N5O13P3 + DGDP C10H12N5O10P2 <-> ADP C10H12N5O10P2 + DGTP C10H12N5O13P3  (cytosol)
   Genes: ABAYE3267

21. Nucleoside triphosphate tripolyhydrolase, EC 3.1.5.1
   DGTP C10H12N5O13P3 + H2O -> Deoxyguanosine + Inorganic triphosphate  (cytosol)
   Genes: ABAYE0911

22. 5'-nucleotidase (dGMP), EC 3.1.3.5, 3.1.3.89
   DGMP C10H12N5O7P + H2O <-> Deoxyguanosine + Phosphate  (cytosol)
   Genes: ABAYE1047 or ABAYE1886

23. Nucleoside triphosphate pyrophosphorylase (dgtp), EC 3.6.1.-, 3.6.1.19, 3.6.1.9
   DGTP C10H12N5O13P3 + H2O -> DGMP C10H12N5O7P + H+ + Diphosphate  (cytosol)
   Genes: ABAYE3179

24. ADPribose diphosphatase, EC 3.6.1.13
   ADPribose C15H21N5O14P2 + H2O -> AMP C10H12N5O7P + 2 H+ + Alpha-D-Ribose 5-phosphate  (cytosol)
   Genes: ABAYE3519

25. Phosphoribosylpyrophosphate synthetase, EC 2.7.6.1
   ATP C10H12N5O13P3 + Alpha-D-Ribose 5-phosphate <-> AMP C10H12N5O7P + H+ + 5-Phospho-alpha-D-ribose 1-diphosphate  (cytosol)
   Genes: ABAYE1789 or ABAYE2981

26. Hypoxanthine phosphoribosyltransferase (Hypoxanthine), EC 2.4.2.8
   Hypoxanthine + 5-Phospho-alpha-D-ribose 1-diphosphate -> IMP + Diphosphate  (cytosol)
   Genes: ABAYE3887

27. Xanthine phosphoribosyltransferase, EC 2.4.2.22, 2.4.2.8
   5-Phospho-alpha-D-ribose 1-diphosphate + Xanthine -> Diphosphate + Xanthosine 5'-phosphate  (cytosol)
   Genes: ABAYE3887

28. 5'-nucleotidase (XMP), EC 3.1.3.5
   H2O + Xanthosine 5'-phosphate -> Phosphate + Xanthosine  (cytosol)
   Genes: ABAYE1047 or ABAYE1886

29. Adenine phosphoribosyltransferase, EC 2.4.2.7, 2.4.2.8
   Adenine + 5-Phospho-alpha-D-ribose 1-diphosphate <-> AMP C10H12N5O7P + Diphosphate  (cytosol)
   Genes: ABAYE3887

30. Ap4A hydrolase, EC 3.6.1.41
   P1,P4-Bis(5'-adenosyl) tetraphosphate + H2O -> 2 ADP C10H12N5O10P2 + 2 H+  (cytosol)
   Genes: ABAYE0491

31. Hypoxanthine dehydrogenase, EC 1.17.1.4
   H2O + Hypoxanthine + NAD+ <-> H+ + NADH + Xanthine  (cytosol)
   Genes: ABAYE1114 and ABAYE1115

32. Xanthine dehydrogenase, EC 1.17.1.4
   H2O + NAD+ + Xanthine <-> H+ + NADH + Urate C5H4N4O3  (cytosol)
   Genes: ABAYE1114 and ABAYE1115

33. Guanine deaminase, EC 3.5.4.3
   Guanine + H2O + H+ <-> Ammonium + Xanthine  (cytosol)
   Genes: ABAYE2396 or ABAYE3885

34. Polyphosphate phosphohydrolase
   Guanosine 3,5-bis(diphosphate) + H+ + Phosphate -> Guanosine 3'-diphosphate 5'-triphosphate + H2O  (cytosol)
   Genes: ABAYE3154

35. Nucleoside triphosphate pyrophosphorylase (gtp), EC 3.6.1.-, 3.6.1.8, 3.6.1.9
   GTP C10H12N5O14P3 + H2O -> GMP C10H12N5O8P + H+ + Diphosphate  (cytosol)
   Genes: ABAYE3179

36. 5'-nucleotidase (GMP), EC 3.1.3.5
   GMP C10H12N5O8P + H2O -> Guanosine + Phosphate  (cytosol)
   Genes: ABAYE1047 or ABAYE1886

37. Nucleoside triphosphate pyrophosphorylase (xtp), EC 3.6.1.-, 3.6.1.66
   H2O + XTP -> H+ + Diphosphate + Xanthosine 5'-phosphate  (cytosol)
   Genes: ABAYE3179

38. Phosphoribosylaminoimidazole carboxylase, EC 4.1.1.21
   5-amino-1-(5-phospho-D-ribosyl)imidazole + CO2 <-> 5-amino-1-(5-phospho-D-ribosyl)imidazole-4-carboxylate + H+  (cytosol)
   Genes: ABAYE1027

39. ATPB
   ATP C10H12N5O13P3 -> ADP C10H12N5O10P2 + Phosphate  (cytosol)
   Genes: ABAYE3296

40. ATAH_1
   Allantoate + H2O + H+ <-> (-)-Ureidoglycolate + Urea CH4N2O  (cytosol)
   Genes: ABAYE2292

41. Ureidoglycolate hydrolase, EC 3.5.1.116, 3.5.3.19
   H2O + 2 H+ + (-)-Ureidoglycolate -> CO2 + Glyoxylate + 2 Ammonium  (cytosol)
   Genes: ABAYE0127